SRR9220396.asm1 (Gibbons-Lab/2021_microbiome_course_data): Sterol Biosynthesis
Organism: an organism or community that the file does not name
7 reactions and 4 genes.
The model file names no subsystems; reactions are grouped by the subsystem or pathway that their identifiers have in BiGG, VMH, KEGG or MetaCyc, so a group may be only a fragment of its pathway.

1. Hydroxymethylglutaryl CoA reductase, EC 1.1.1.34
   CoA + R Mevalonate + 2 NADP+ <-> 2 H+ + Hydroxymethylglutaryl CoA + 2 NADPH  (cytosol)
   Genes: k141_25_120

2. Mevalonate kinase  atp, EC 2.7.1.36
   ATP + R Mevalonate -> R 5 Phosphomevalonate + ADP + H+  (cytosol)
   Genes: k141_111_20 or k141_111_22

3. Phosphomevalonate kinase, EC 2.7.4.2
   R 5 Phosphomevalonate + ATP -> R 5 Diphosphomevalonate + ADP  (cytosol)
   Genes: k141_111_20

4. Diphosphomevalonate decarboxylase, EC 4.1.1.33
   R 5 Diphosphomevalonate + ATP -> ADP + CO2 + Isopentenyl diphosphate + Phosphate  (cytosol)
   Genes: k141_111_21

5. Mevalonate kinase  ctp, EC 2.7.1.36
   CTP + R Mevalonate -> R 5 Phosphomevalonate + CDP + H+  (cytosol)
   Genes: k141_111_22

6. Mevalonate kinase  gtp, EC 2.7.1.36
   GTP + R Mevalonate -> R 5 Phosphomevalonate + GDP + H+  (cytosol)
   Genes: k141_111_22

7. Mevalonate kinase  utp, EC 2.7.1.36
   R Mevalonate + UTP -> R 5 Phosphomevalonate + H+ + UDP  (cytosol)
   Genes: k141_111_22